W292_S349.asm1 (Gibbons-Lab/2023_cdiff_venturelli): Vitamins and Cofactor Biosynthesis
Organism: an organism or community that the file does not name
4 reactions.
The model file names no subsystems; reactions are grouped by the subsystem or pathway that their identifiers have in BiGG, VMH, KEGG or MetaCyc, so a group may be only a fragment of its pathway.

1. Adenosylcobinamide-phosphate synthase (ADCPS2), EC 6.3.1.10
   Adenosyl-cobyric acid + D-1-Aminopropan-2-ol O-phosphate + ATP => Adenosyl cobinamide phosphate + ADP + H+ + Phosphate  (cytosol)

2. Hydroxymethylpyrimidine kinase (GTP) (HMPK4)
   4-Amino-5-hydroxymethyl-2-methylpyrimidine + GTP => 4-Amino-2-methyl-5-phosphomethylpyrimidine + GDP + H+  (cytosol)

3. 5-hydroxybenzimidazole synthase (5HBZIDS2)
   5-amino-1-(5-phospho-D-ribosyl)imidazole => 5-hydroxybenzimidazole + Formate + Ammonium + Phosphate  (cytosol)

4. 5-hydroxybenzimidazole methyltransferase (5HBZIDMT)
   5-hydroxybenzimidazole + 2 S-Adenosyl-L-methionine + NADPH => 2 S-Adenosyl-L-homocysteine + 5,6-Dimethylbenzimidazole + H2O + H+ + NADP+  (cytosol)